One subsystem of 35790.36 (emmamglass/PATHGENN), a genome-scale metabolic model of Rickettsia japonica: 10 reactions and 12 genes.
The model file names no subsystems; reactions are grouped by the subsystem or pathway that their identifiers have in BiGG, VMH, KEGG or MetaCyc, so a group may be only a fragment of its pathway.
The model names genes by KEGG entries, such as rja:RJP_0344. These are probably homologs, not this organism's own genes.

1. Udp-2,3-Bis(3-Hydroxytetradecanoyl)Glucosamine:2,3-Bis-(3-Hydroxytetradecanoyl)-Alpha-D-Glucosaminyl-1-Phosphate 2,3-Bis(3-Hydroxytetradecanoyl)-Glucosaminyltransferase, EC 2.4.1.182
   Lipid X + UDP-2,3-bis(3-hydroxytetradecanoyl)glucosamine <=> Lipid A disaccharide + UDP  (cytosol)
   Genes: rja:RJP_0344 or hmc:HYPMC_2860

2. Lipid-A 4'-Kinase, EC 2.7.1.130
   Lipid A disaccharide + ATP <=> ADP + H+ + Lipid IV(A)  (cytosol)
   Genes: rja:RJP_0817

3. Cmp-3-Deoxy-D-Manno-Oct-2-Ulosonate:Lipid Iva 3-Deoxy-D-Manno-Oct-2-Ulosonate Transferase, EC 2.4.99.12
   Lipid IV(A) + CMP-KDO <=> KDO-lipid IV(A) + CMP + H+  (cytosol)
   Genes: rja:RJP_0089 or rmc:RMONA_02280 or aper:A0U91_02285

4. Cmp-3-Deoxy-D-Manno-Oct-2-Ulosonate:(Kdo)-Lipid Iva 3-Deoxy-D-Manno-Oct-2-Ulosonate Transferase, EC 2.4.99.13
   CMP-KDO + KDO-lipid IV(A) <=> kdo2-lipid iva + CMP + H+  (cytosol)
   Genes: rja:RJP_0089 or rmc:RMONA_02280 or aper:A0U91_02285

5. LAUROYLACYLTRAN-RXN, EC 2.3.1.-, 2.3.1.241
   kdo2-lipid iva + Dodecanoyl-ACP <=> Lauroyl-KDO2-lipid IV(A) + ACP  (cytosol)
   Genes: rja:RJP_0816

6. (3R)-3-Hydroxymyristoyl-[Acyl-Carrier Protein]:Udp-3-O-[(3R)-3-Hydroxymyristoyl]-Alpha-D-Glucosamine N-Acetyltransferase, EC 2.3.1.191
   UDP-2,3-bis(3-hydroxytetradecanoyl)glucosamine + ACP <=> UDP-3-O-(beta-hydroxymyristoyl)-D-glucosamine + HMA  (cytosol)
   Genes: rhe:Rh054_00045

7. LpxC deacetylase, EC 3.5.1.108
   UDP-3-O-(beta-hydroxymyristoyl)-N-acetylglucosamine + H2O <=> Acetate + UDP-3-O-(beta-hydroxymyristoyl)-D-glucosamine  (cytosol)
   Genes: rja:RJP_0270

8. (R)-3-Hydroxytetradecanoly-[Acyl-Carrier-Protein]:Udp-N-Acetyl-Glucosamine 3-O-(3-Hydroxytetradecanoyl)Transferase, EC 2.3.1.129
   UDP-N-acetylglucosamine + H+ + HMA <=> UDP-3-O-(beta-hydroxymyristoyl)-N-acetylglucosamine + ACP  (cytosol)
   Genes: rhe:Rh054_00035

9. 2-Dehydro-3-deoxy-D-octonate-8-phosphate, EC 2.5.1.55, 4.1.2.16
   H2O + Phosphoenolpyruvate + D-Arabinose5-phosphate => 3-Deoxy-D-manno-octulosonate8-phosphate + Phosphate  (cytosol)
   Genes: rhe:Rh054_00550

10. CTP:3-deoxy-D-manno-octulosonate cytidylyltransferase, EC 2.7.7.38
   KDO + CTP => CMP-KDO + PPi + H+  (cytosol)
   Genes: rja:RJP_0408

Genes: rja:RJP_0089, rmc:RMONA_02280, aper:A0U91_02285, rhe:Rh054_00045, rja:RJP_0816, rja:RJP_0817, rja:RJP_0344, hmc:HYPMC_2860, rja:RJP_0270, rhe:Rh054_00035, rhe:Rh054_00550, rja:RJP_0408

Subsystem: Lipopolysaccharide biosynthesis